One subsystem of Path2Models BMID000000141587, a genome-scale metabolic model of Corynebacterium diphtheriae (strain BH8): 55 reactions and 54 genes.
The model assigns no subsystems; reactions are grouped by the KEGG pathway of their KEGG reaction, so a group may be only a fragment of its pathway. Arrows are two-way because the pipeline did not curate directions.

reaction | equation | compartment | EC | gene rule | PMID
protoheme IX farnesyltransferase | H2O + heme b + Farnesyl diphosphate <-> diphosphate(3-) + ferroheme o | intracellular | 2.5.1.- | CDBH8_1278 or MetaCyc_GHAI_1311_MONOMER | -
R07412 | ferroheme o <-> heme a | intracellular | - | CDBH8_1277 | -
L-glutamate:tRNA(Glu) ligase (AMP-forming) | ATP + L-glutamate + tRNA(Glu) <-> diphosphate(3-) + AMP + L-glutamyl-tRNA(Glu) | intracellular | 6.1.1.17, 6.1.1.24 | CDBH8_0204 or CDBH8_1095 or MetaCyc_GHAI_1119_MONOMER | -
L-glutamate-semialdehyde: NADP+ oxidoreductase(L-glutamyl-tRNA(Glu)-forming) | H(+) + NADPH + L-glutamyl-tRNA(Glu) <-> (S)-4-amino-5-oxopentanoic acid zwitterion + NADP(+) + tRNA(Glu) | intracellular | 1.2.1.70 | CDBH8_0339 or MetaCyc_GHAI_352_MONOMER | -
(S)-4-Amino-5-oxopentanoate 4,5-aminomutase | 5-aminolevulinate <-> (S)-4-amino-5-oxopentanoic acid zwitterion | intracellular | 5.4.3.8 | CDBH8_0348 or MetaCyc_GHAI_361_MONOMER | -
R05812 | H(+) + cobalt-precorrin-6A + NADPH <-> NADP(+) + cobalt-dihydro-precorrin 6 | intracellular | 1.3.1.54 | CDBH8_1212 | -
precorrin-6Y:NADP+ oxidoreductase | H(+) + H(+) + precorrin-6A + NADPH <-> NADP(+) + precorrin-6B | intracellular | 1.3.1.54 | CDBH8_1212 | -
magnesium-protoporphyrin-IX 13-monomethyl ester,NADPH:oxygen oxidoreductase (hydroxylating) | H2O + NADP(+) + 131-hydroxy-magnesium-protoporphyrin IX 13-monomethyl ester <-> H(+) + dioxygen + NADPH + magnesium-protoporphyrin IX 13-monomethyl ester | intracellular | 1.14.13.81 | - | -
S-adenosyl-L-methionine:magnesium-protoporphyrin-IX O-methyltransferase | S-adenosyl-L-homocysteine + magnesium-protoporphyrin IX 13-monomethyl ester <-> S-adenosyl-L-methionine + Mg-protoporphyrin | intracellular | 2.1.1.11 | - | -
coproporphyrinogen-III:S-adenosyl-L-methionine oxidoreductase(decarboxylating) | 2 CO(2) + 2 5'-deoxyadenosine + protoporphyrinogen(2-) + 2 L-methionine zwitterion <-> 2 S-adenosyl-L-methionine + coproporphyrinogen III(4-) | intracellular | 1.3.99.22 | CDBH8_1695 or MetaCyc_GHAI_1735_MONOMER | -
S-adenosyl-L-methionine:uroporphyrin-III C-methyltransferase | H(+) + 2 S-adenosyl-L-homocysteine + dihydrosirohydrochlorin <-> 2 S-adenosyl-L-methionine + uroporphyrinogen III(8-) | intracellular | 2.1.1.107 | CDBH8_0341 or CDBH8_1478 | -
S-adenosyl-L-methionine:cobalt-factor-II C20-methyltransferase | H(+) + S-adenosyl-L-homocysteine + cobalt-factor III <-> S-adenosyl-L-methionine + cobalt-sirohydrochlorin | intracellular | 2.1.1.151 | CDBH8_1211 | -
R05809 | S-adenosyl-L-homocysteine + cobalt-precorrin 4 <-> S-adenosyl-L-methionine + cobalt-precorrin 3 | intracellular | 2.1.1.131 | CDBH8_1211 | -
cobalt-precorrin-4 methyltransferase | H(+) + S-adenosyl-L-homocysteine + cobalt-precorrin 5 <-> S-adenosyl-L-methionine + cobalt-precorrin 4 | intracellular | 2.1.1.133 | CDBH8_1213 | -
S-adenosyl-L-methionine:precorrin-4 C20-methyltransferase | H(+) + precorrin-3A(7-) + S-adenosyl-L-homocysteine <-> S-adenosyl-L-methionine + dihydrosirohydrochlorin | intracellular | 2.1.1.130 | CDBH8_1211 | -
S-adenosyl-L-methionine:precorrin-3B C17-methyltransferase | 2 H(+) + precorrin-4(8-) + S-adenosyl-L-homocysteine <-> precorrin-3B(7-) + S-adenosyl-L-methionine | intracellular | 2.1.1.131 | CDBH8_1211 | -
S-adenosyl-L-methionine:precorrin-4 C11 methyltransferase | H(+) + precorrin-5(8-) + S-adenosyl-L-homocysteine <-> precorrin-4(8-) + S-adenosyl-L-methionine | intracellular | 2.1.1.133 | CDBH8_1213 or MetaCyc_GHAI_1245_MONOMER | -
R05219 | 2 H(+) + precorrin-6A + S-adenosyl-L-homocysteine + acetate <-> precorrin-5(8-) + S-adenosyl-L-methionine + H2O | intracellular | 2.1.1.152 | CDBH8_0779 | -
S-Adenosyl-L-methionine:1-precorrin-6Y C5,15-methyltransferase (C-12-decarboxylating) | 2 H(+) + CO(2) + precorrin-8X(7-) + 2 S-adenosyl-L-homocysteine <-> 2 S-adenosyl-L-methionine + precorrin-6B | intracellular | 2.1.1.132 | CDBH8_1214 or MetaCyc_GHAI_1246_MONOMER | -
precorrin-3A,NADH:oxygen oxidoreductase (20-hydroxylating) | H(+) + NADH(2-) + precorrin-3A(7-) + dioxygen <-> precorrin-3B(7-) + H2O + NAD(+) | intracellular | 1.14.13.83 | CDBH8_1209 | -
Uroporphyrinogen-III carboxy-lyase | 4 H(+) + uroporphyrinogen III(8-) <-> 4 CO(2) + coproporphyrinogen III(4-) | intracellular | 4.1.1.37 | CDBH8_0346 or MetaCyc_GHAI_359_MONOMER | -
Uroporphyrinogen I carboxy-lyase | 4 H(+) + uroporphyrinogen I <-> 4 CO(2) + coproporphyrinogen I | intracellular | 4.1.1.37 | CDBH8_0346 or MetaCyc_GHAI_359_MONOMER | -
Coproporphyrinogen:oxygen oxidoreductase(decarboxylating) | 2 H(+) + dioxygen + coproporphyrinogen III(4-) <-> 2 CO(2) + 2 H2O + protoporphyrinogen(2-) | intracellular | 1.3.3.3 | CDBH8_1695 or MetaCyc_GHAI_1735_MONOMER | -
protoporphyrinogen-IX:oxygen oxidoreductase | 3 hydrogen peroxide + Protoporphyrin <-> protoporphyrinogen(2-) + 3 dioxygen | intracellular | 1.3.3.4 | CDBH8_0347 or MetaCyc_GHAI_360_MONOMER | -
Fe(II):oxygen oxidoreductase | 4 H(+) + 4 Fe(2+) + dioxygen <-> 4 Fe(3+) + 2 H2O | intracellular | 1.16.3.1 | CDBH8_1834 | -
Hemoglobin:oxygen oxidoreductase (alpha-methylene-oxydizing, hydroxylating) | Fe(3+) + 3 H2O + carbon monoxide(1+) + biliverdin(2-) + FAD + globin <-> FADH2 + 3 dioxygen + hemoglobin | intracellular | 1.14.99.3 | CDBH8_1642 | -
magnesium-protoporphyrin-IX 13-monomethyl ester,NADPH:oxygen oxidoreductase (hydroxylating) | 2 H2O + NADP(+) + 131-oxo-magnesium-protoporphyrin IX 13-monomethyl ester <-> H(+) + dioxygen + NADPH + 131-hydroxy-magnesium-protoporphyrin IX 13-monomethyl ester | intracellular | 1.14.13.81 | - | -
magnesium-protoporphyrin-IX 13-monomethyl ester,NADPH:oxygen oxidoreductase (hydroxylating) | 2 H2O + NADP(+) + divinyl protochlorophyllide a <-> H(+) + dioxygen + NADPH + 131-oxo-magnesium-protoporphyrin IX 13-monomethyl ester | intracellular | 1.14.13.81 | - | -
protoporphyrinogen IX:menaquinone oxidoreductase | Protoporphyrin + 3 Menaquinol <-> protoporphyrinogen(2-) + 3 Menaquinone | intracellular | 1.3.5.3 | CDBH8_0347 | -
Hydroxymethylbilane hydro-lyase(cyclizing) | H2O + uroporphyrinogen III(8-) <-> preuroporphyrinogen(8-) | intracellular | 4.2.1.75 | CDBH8_0341 | -
porphobilinogen:(4-[2-carboxyethyl]-3-[carboxymethyl]pyrrol-2-yl)methyltransferase (hydrolysing) | H2O + 4 porphobilinogen(1-) <-> 4 NH4(+) + preuroporphyrinogen(8-) | intracellular | 2.5.1.61, 4.2.1.24, 4.3.1.8 | CDBH8_0340 | -
Magnesium-protoporphyrin IX chelatase | H2O + ATP + Mg(2+) + Protoporphyrin <-> 3 H(+) + ADP + phosphate + Mg-protoporphyrin | intracellular | 6.6.1.1 | CDBH8_1485 or MetaCyc_GHAI_1522_MONOMER or MetaCyc_GHAI_1523_MONOMER | -
Chlorophyllide-a:NADP+ 7,8-oxidoreductase | H(+) + NADPH + monovinyl protochlorophyllide a <-> NADP(+) + chlorophyllide a | intracellular | 1.3.1.33 | - | -
ATP-dependent ferredoxin:protochlorophyllide-a 7,8-oxidoreductase | reduced ferredoxin + 2 ATP + chlorophyllide a <-> oxidized ferredoxin + 2 ADP + 2 phosphate + monovinyl protochlorophyllide a | intracellular | 1.3.7.7 | - | -
chlorophyllide-a:NADP+ oxidoreductase | H(+) + NADPH + divinyl protochlorophyllide a <-> NADP(+) + monovinyl protochlorophyllide a | intracellular | 1.3.1.33, 1.3.1.75 | - | -
R05222 | H(+) + GTP + adenosylcobinamide phosphate(1-) <-> diphosphate(3-) + adenosylcobinamide-GDP | intracellular | 2.7.7.62 | CDBH8_1619 or MetaCyc_GHAI_1656_MONOMER | -
R05223 | H(+) + GMP(3-) + adenosylcobalamin <-> adenosylcobinamide-GDP + alpha-ribazole | intracellular | 2.7.8.26 | CDBH8_1621 or MetaCyc_GHAI_1658_MONOMER | -
R04594 | alpha-ribazole + phosphate <-> alpha-ribazole 5'-phosphate(2-) + H2O | intracellular | 3.1.3.73 | - | -
Nicotinate-nucleotide:dimethylbenzimidazole phospho-D-ribosyltransferase | H(+) + alpha-ribazole 5'-phosphate(2-) + nicotinate <-> 5,6-dimethylbenzimidazole + nicotinate beta-D-ribonucleotide | intracellular | 2.4.2.21 | CDBH8_1620 or MetaCyc_GHAI_1657_MONOMER | -
protoheme ferro-lyase (protoporphyrin-forming) | 2 H(+) + heme b <-> Fe(2+) + Protoporphyrin | intracellular | 4.99.1.1 | CDBH8_1259 or MetaCyc_GHAI_1292_MONOMER | -
5-aminolevulinate hydro-lyase (adding 5-aminolevulinate and cyclizing; porphobilinogen-forming) | H(+) + 2 H2O + porphobilinogen(1-) <-> 2 5-aminolevulinate | intracellular | 4.2.1.24 | CDBH8_0342 or MetaCyc_GHAI_355_MONOMER | -
Precorrin 8X 11,12-methylmutase | H(+) + precorrin-8X(7-) <-> hydrogenobyrinate | intracellular | 5.4.1.2 | CDBH8_1210 or MetaCyc_GHAI_1242_MONOMER | -
R05224 | 2 H2O + 2 ATP + 2 L-glutamine zwitterion + hydrogenobyrinate <-> 2 H(+) + 2 ADP + 2 L-glutamate + 2 phosphate + hydrogenobyrinate a,c-diamide | intracellular | 6.3.5.9 | CDBH8_1482 or MetaCyc_GHAI_1520_MONOMER | -
cobyrinate:L-glutamine amido-ligase (ADP-forming) | 2 H(+) + 2 ADP + 2 L-glutamate + 2 phosphate + cob(II)yrinic acid a,c diamide(4-) <-> cob(II)yrinate(6-) + 2 H2O + 2 ATP + 2 L-glutamine zwitterion | intracellular | 6.3.5.11 | CDBH8_1482 | -
R05814 | cob(II)yrinate(6-) <-> cobalt-precorrin-8X | intracellular | 5.4.1.2 | CDBH8_1210 | -
R05225 | 4 H(+) + 4 ADP + adenosylcobyrate + 4 L-glutamate + 4 phosphate <-> adenosylcob(III)yrinate a,c-diamide + 4 H2O + 4 ATP + 4 L-glutamine zwitterion | intracellular | 6.3.5.10 | CDBH8_1492 or MetaCyc_GHAI_1530_MONOMER | -
ATP:cob(I)yrinic acid-a,c-diamide Cobeta-adenosyltransferase | H(+) + ATP + Cob(I)yrinate a,c diamide <-> adenosylcob(III)yrinate a,c-diamide + triphosphate(4-) | intracellular | 2.5.1.17 | CDBH8_1483 | -
ATP:cobinamide Cobeta-adenosyltransferase | H(+) + cob(I)inamide + ATP <-> triphosphate(4-) + adenosylcobinamide | intracellular | 2.5.1.17 | CDBH8_1483 or MetaCyc_GHAI_1521_MONOMER | -
R05221 | H(+) + ADP + adenosylcobinamide phosphate(1-) <-> ATP + adenosylcobinamide | intracellular | 2.7.1.156 | CDBH8_1619 or MetaCyc_GHAI_1656_MONOMER | -
R06558 | H(+) + GTP + adenosylcobinamide <-> H(+) + GDP(2-) + adenosylcobinamide phosphate(1-) | intracellular | 2.7.1.156 | CDBH8_1619 | -
adenosylcobyric acid:(R)-1-aminopropan-2-yl phosphate ligase | H(+) + ADP + adenosylcobinamide phosphate(1-) + phosphate <-> (R)-1-ammoniopropan-2-yl phosphate(1-) + ATP + adenosylcobyrate | intracellular | 6.3.1.10 | CDBH8_1659 or MetaCyc_GHAI_1696_MONOMER | -
adenosylcobyric acid:(R)-1-aminopropan-2-ol ligase (ADP-forming) | H(+) + adenosylcobinamide + ADP + phosphate <-> (2R)-2-hydroxypropylammonium + ATP + adenosylcobyrate | intracellular | 6.3.1.10 | CDBH8_1659 | -
adenosylcobinamide amidohydrolase | H2O + adenosylcobinamide <-> (2R)-2-hydroxypropylammonium + adenosylcobyrate | intracellular | 3.5.1.90 | CDBH8_1659 | -
ATP:cob(I)alamin Co-beta-adenosyltransferase | H(+) + ATP + cob(I)alamin <-> triphosphate(4-) + adenosylcobalamin | intracellular | 2.5.1.17 | MetaCyc_GHAI_1521_MONOMER | -
hydrogenobyrinic-acid-a,c-diamide:cobalt cobalt-ligase (ADP-forming) | H2O + ATP + Co(2+) + hydrogenobyrinate a,c-diamide <-> 3 H(+) + ADP + phosphate + cob(II)yrinic acid a,c diamide(4-) | intracellular | 6.6.1.2 | CDBH8_1208 or MetaCyc_GHAI_1240_MONOMER | -

Subsystem: Porphyrin and chlorophyll metabolism